Path2Models BMID000000142572: Phenylalanine, tyrosine and tryptophan biosynthesis
Organism: Streptococcus agalactiae SA20-06
12 reactions and 9 genes.
The model assigns no subsystems; reactions are grouped by the KEGG pathway of their KEGG reaction, so a group may be only a fragment of its pathway. Arrows are two-way because the pipeline did not curate directions.

1. Phosphoenolpyruvate:D-erythrose-4-phosphate C-(1-carboxyvinyl)transferase (phosphate hydrolysing, 2-carboxy-2-oxoethyl-forming) (MNXR1486_i), EC 2.5.1.54, 4.1.2.15
   H2O + D-erythrose 4-phosphate(2-) + phosphoenolpyruvate <=> 7-phospho-2-dehydro-3-deoxy-D-arabino-heptonate + phosphate  (intracellular)
   Genes: SaSA20_1399

2. 2-Dehydro-3-deoxy-D-arabino-heptonate 7-phosphate phosphate-lyase (cyclyzing) (MNXR1594_i), EC 4.2.3.4, 4.6.1.3
   (-)-3-dehydroquinate + phosphate <=> 7-phospho-2-dehydro-3-deoxy-D-arabino-heptonate  (intracellular)
   Genes: SaSA20_1118

3. chorismate pyruvate-lyase (amino-accepting; anthranilate-forming) (MNXR729_i), EC 4.1.3.27
   H(+) + anthranilate + H2O + pyruvate <=> NH4(+) + chorismate(2-)  (intracellular)
   Genes: SaSA20_0449

4. 5-O-(1-Carboxyvinyl)-3-phosphoshikimate phosphate-lyase (chorismate-forming) (MNXR1160_i), EC 4.2.3.5
   chorismate(2-) + phosphate <=> 5-O-(1-carboxylatovinyl)-3-phosphonatoshikimate  (intracellular)
   Genes: SaSA20_1117

5. Phosphoenolpyruvate:3-phosphoshikimate 5-O-(1-carboxyvinyl)-transferase (MNXR4464_i), EC 2.5.1.19
   3-phosphoshikimate + phosphoenolpyruvate <=> 5-O-(1-carboxylatovinyl)-3-phosphonatoshikimate + phosphate  (intracellular)
   Genes: SaSA20_0536

6. Chorismate pyruvate-lyase (amino-accepting) (MNXR32743_i), EC 4.1.3.27
   H(+) + anthranilate + pyruvate + L-glutamate <=> chorismate(2-) + L-glutamine zwitterion  (intracellular)
   Genes: SaSA20_0449

7. Chorismate pyruvatemutase (MNXR1159_i), EC 5.4.99.5
   chorismate(2-) <=> prephenate  (intracellular)
   Genes: SaSA20_0524

8. ATP:shikimate 3-phosphotransferase (MNXR4842_i), EC 2.7.1.71
   H(+) + 3-phosphoshikimate + ADP <=> ATP + shikimate  (intracellular)
   Genes: SaSA20_0537

9. Shikimate:NADP+ 3-oxidoreductase (MNXR55917_i), EC 1.1.1.25, 1.1.1.282
   H(+) + NADPH + 3-Dehydroshikimate <=> NADP(+) + shikimate  (intracellular)
   Genes: SaSA20_1393

10. Shikimate:pyrroloquinoline-quinone 3-oxidoreductase (MNXR59365_i), EC 1.1.5.8, 1.1.99.25
   3-Dehydroshikimate + pyrroloquinoline quinol(3-) <=> pyrroloquinoline quinone + shikimate  (intracellular)
   Genes: SaSA20_1393

11. shikimate:NAD+ 3-oxidoreductase (MNXR56274_i), EC 1.1.1.-, 1.1.1.25, 1.1.1.282
   H(+) + NADH(2-) + 3-Dehydroshikimate <=> shikimate + NAD(+)  (intracellular)
   Genes: SaSA20_1393

12. 3-Dehydroquinate hydro-lyase (MNXR55233_i), EC 4.2.1.10
   H2O + 3-Dehydroshikimate <=> (-)-3-dehydroquinate  (intracellular)
   Genes: SaSA20_1119